Glutathione metabolism in Enterococcus faecalis 7330948 5
Subsystem of AGORA2 Enterococcus faecalis 7330948 5, a genome-scale metabolic model of Enterococcus faecalis 7330948 5, version 2.01. It holds 4 reactions and 4 genes.

- L-cysteinylglycine + H2O => L-cysteine + Glycine in the cytosol. Alanyl Aminopeptidase (Cys-Gly) (EC 3.4.11.1, 3.4.11.2, 3.4.11.23, 3.4.13.-, 3.4.13.18), encoded by QA3_RS08130 or QA3_RS13840.
- ATP + L-cysteine + L-glutamate => ADP + gamma-L-Glutamyl-L-cysteine + H+ + phosphate in the cytosol. Gamma-Glutamylcysteine Synthetase (EC 6.3.2.2), encoded by QA3_RS15070.
- ATP + gamma-L-Glutamyl-L-cysteine + Glycine => ADP + Reduced glutathione + H+ + phosphate in the cytosol. Glutathione Synthetase (EC 6.3.2.3), encoded by QA3_RS15070.
- 2 Reduced glutathione + NADP+ <=> Oxidized glutathione + H+ + NADPH in the cytosol. glutathione disulfide reductase (EC 1.8.1.7), encoded by QA3_RS14300.